Oscillatoria-nigro-viridis (paromita98/RECONSTRUCTION-OF-GENOME-SCALE-METABOLIC-MODEL): L-aspartate degradation II
Organism: an organism or community that the file does not name
8 reactions and 4 genes.

1. (S)-malate:NAD+ oxidoreductase, EC 1.1.1.37
   NAD + L-Malate ⇌ H+ + NADH + Oxaloacetate  (cytosol)
   Genes: NC_019729_1_5493174_5493995
   KEGG R00342; MetaNetX MNXR101439

2. L-Aspartate:2-oxoglutarate aminotransferase, EC 2.6.1.1
   2-Oxoglutarate + L-Aspartate ⇌ L-Glutamate + Oxaloacetate  (cytosol)
   Genes: NC_019729_1_1965536_1966696
   KEGG R00355; MetaNetX MNXR96079

3. L-Phenylalanine:2-oxoglutarate aminotransferase, EC 2.6.1.1, 2.6.1.57, 2.6.1.27
   2-Oxoglutarate + L-Phenylalanine ⇌ L-Glutamate + Phenylpyruvate  (cytosol)
   Genes: NC_019729_1_1965536_1966696 or NC_019729_1_4043590_4044735
   MetaNetX MNXR102631

4. L-Tyrosine:2-oxoglutarate aminotransferase, EC 2.6.1.1
   2-Oxoglutarate + L-Tyrosine ⇌ L-Glutamate + p-hydroxyphenylpyruvate  (cytosol)
   Genes: NC_019729_1_1965536_1966696 or NC_019729_1_4043590_4044735
   KEGG R00734; MetaNetX MNXR105000

5. L-Cysteine:2-oxoglutarate aminotransferase, EC 2.6.1.1
   2-Oxoglutarate + L-Cysteine ⇌ L-Glutamate + Mercaptopyruvate  (cytosol)
   Genes: NC_019729_1_1965536_1966696 or NC_019729_1_7356556_7355411
   KEGG R00895, R00896; MetaNetX MNXR96990

6. L-Cysteate:2-oxoglutarate aminotransferase, EC 2.6.1.1
   2-Oxoglutarate + L-Cysteate ⇌ L-Glutamate + 3-Sulfopyruvate  (cytosol)
   Genes: NC_019729_1_1965536_1966696
   KEGG R02433; MetaNetX MNXR95161

7. 3-Sulfino-L-alanine:2-oxoglutarate aminotransferase, EC 2.6.1.1
   2-Oxoglutarate + 3-Sulfinoalanine ⇌ L-Glutamate + 3-Sulfinopyruvate  (cytosol)
   Genes: NC_019729_1_1965536_1966696
   KEGG R02619; MetaNetX MNXR107620

8. L-erythro-4-Hydroxyglutamate:2-oxoglutarate aminotransferase, EC 2.6.1.1
   2-Oxoglutarate + (2S,4R)-2-amino-4-hydroxypentanedioate ⇌ L-Glutamate + (2R)-2-hydroxy-4-oxopentanedioate  (cytosol)
   Genes: NC_019729_1_1965536_1966696